Lipids in Methylobacterium populi BJ001
Subsystem of EMBL GEMs Methylobacterium populi BJ001, a genome-scale metabolic model of Methylobacterium populi BJ001. It holds 3 reactions and 2 genes.
The model file names no subsystems; reactions are grouped by the subsystem or pathway that their identifiers have in BiGG, VMH, KEGG or MetaCyc, so a group may be only a fragment of its pathway.

reaction | equation | compartment | EC | gene rule | PMID
Acetyl CoA C acyltransferase  dodecanoyl CoA | Acetyl-CoA + Dodecanoyl CoA n C120CoA ⇌ 3-Oxotetradecanoyl-CoA + CoA | cytosol | - | - | -
Acyl CoA dehydrogenase  2 methylbutnoyl CoA | O2 + 2 2-Methylbutanoyl-CoA → 2 H2O + 2 Trans-2-Methylbut-2-enoyl-CoA | cytosol | 1.3.99.2 | MPOP_RS10925 or MPOP_RS24230 | -
Acyl CoA dehydrogenase  dodecanoyl CoA | NAD+ + Dodecanoyl CoA n C120CoA ⇌ H+ + NADH + Trans Dodec 2 enoyl CoA | cytosol | - | MPOP_RS10925 | -